Histidine metabolism in Treponema sp. UBA3862
Subsystem of 1947718.0 (lanl/friendlyNets), a genome-scale metabolic model of Treponema sp. UBA3862. It holds 9 reactions and 7 genes.
The model file names no subsystems; reactions are grouped by the subsystem or pathway that their identifiers have in BiGG, VMH, KEGG or MetaCyc, so a group may be only a fragment of its pathway.

1. 5-Amino-2-oxopentanoate:2-oxoglutarate aminotransferase (rxn02320_c0), EC 2.6.1.9
   2-Oxoglutarate + L-histidinol-phosphate <=> imidazole acetol-phosphate + L-Glutamate  (cytosol)
   Genes: MCR5172142.1

2. 1-(5-phospho-D-ribosyl)-ATP:diphosphate phospho-alpha-D-ribosyl-transferase (rxn00789_c0), EC 2.4.2.17
   ATP + PRPP => Phosphoribosyl-ATP + PPi + H+  (cytosol)
   Genes: MCR5172982.1

3. Phosphoribosyl-ATP pyrophosphohydrolase (rxn02834_c0), EC 3.6.1.31
   H2O + Phosphoribosyl-ATP => PPi + 2 H+ + Phosphoribosyl-AMP  (cytosol)
   Genes: MCR5171760.1

4. 1-(5-phospho-D-ribosyl)-AMP 1,6-hydrolase (rxn02835_c0), EC 3.5.4.19
   Phosphoribosyl-AMP + H2O <=> phosphoribosylformiminoaicar-phosphate  (cytosol)
   Genes: MCR5171760.1

5. N-(5'-Phospho-D-ribosylformimino)-5-amino-1- (5''-phospho-D-ribosyl)-4-imidazolecarboxamide ketol-isomerase (rxn03175_c0), EC 5.3.1.16
   H+ + phosphoribosylformiminoaicar-phosphate <=> phosphoribulosylformimino-AICAR-phosphate  (cytosol)
   Genes: MCR5171760.1

6. Imidazole-glycerol-3-phosphate synthase (rxn03135_c0), EC 2.4.2.-, 4.1.3.-, 4.3.2.10
   L-Glutamine + phosphoribulosylformimino-AICAR-phosphate => D-erythro-imidazol-glycerol-phosphate + L-Glutamate + 2 H+ + AICAR  (cytosol)
   Genes: MCR5171317.1 or MCR5171316.1

7. D-erythro-1-(Imidazol-4-yl)glycerol 3-phosphate hydro-lyase (rxn02473_c0), EC 4.2.1.19
   D-erythro-imidazol-glycerol-phosphate => H2O + imidazole acetol-phosphate  (cytosol)
   Genes: MCR5172981.1

8. L-Histidinol:NAD+ oxidoreductase (rxn02159_c0), EC 1.1.1.23
   L-Histidinol + NAD <=> L-Histidinal + NADH + H+  (cytosol)
   Genes: MCR5171758.1

9. L-Histidinal:NAD+ oxidoreductase (rxn00863_c0), EC 1.1.1.23
   H2O + NAD + L-Histidinal => L-Histidine + NADH + 2 H+  (cytosol)
   Genes: MCR5171758.1